One subsystem of Model Exported from COBRA Toolbox (emilpaulitz/PCM), a genome-scale metabolic model of Arabidopsis thaliana: 7 reactions and 7 genes.

- 5-Enolpyruvyl-shikimate-3-phosphate → Orthophosphate + Chorismate in the chloroplast. 5-O-(1-Carboxyvinyl)-3-phosphoshikimate phosphate-lyase (chorismate-forming) (EC 4.2.3.5), encoded by T459_13993 or T459_13994. Rhea 21020, 21021; KEGG R01714; MetaNetX MNXR96709.
- H2O, water + Phosphoenolpyruvate + Erythrose 4-phosphate ⇌ Orthophosphate + 3-Deoxy-D-arabino-heptulosonate-7-phosphate in the chloroplast. Phosphoenolpyruvate:D-erythrose-4-phosphate C-(1-carboxyvinyl)transferase (phosphate hydrolysing, 2-carboxy-2-oxoethyl-forming) (EC 2.5.1.54), encoded by lcl_AYRZ02000004.1_prot_PHT84256.1_1643. Rhea 14717, 14718; KEGG R01826; MetaNetX MNXR97218.
- 3-Deoxy-D-arabino-heptulosonate-7-phosphate → Orthophosphate + 3-Dehydroquinate in the chloroplast. 2-Dehydro-3-deoxy-D-arabino-heptonate 7-phosphate phosphate-lyase (cyclyzing) (EC 4.2.3.4), encoded by T459_06199 or lcl_AYRZ02000002.1_prot_PHT91086.1_2133. Rhea 21968, 21969; KEGG R03083; MetaNetX MNXR153354.
- 3-Dehydroquinate ⇌ H2O, water + 3-Dehydroshikimate in the chloroplast. 3-dehydroquinate hydro-lyase (EC 4.2.1.10), no gene assigned. Rhea 21096, 21097; KEGG R03084; MetaNetX MNXR153359.
- NADPH + H+, proton + 3-Dehydroshikimate → NADP+ + Shikimate in the chloroplast. shikimate:NADP+ 3-oxidoreductase (EC 1.1.1.25, 1.1.1.282), no gene assigned. Rhea 17737, 17738; KEGG R02413; MetaNetX MNXR104378.
- Adenosine 5-triphosphate + Shikimate → Adenosine 5-diphosphate + H+, proton + Shikimate 3-phosphate in the chloroplast. SA kinase (EC 2.7.1.71), no gene assigned. Rhea 13121, 13122; KEGG R02412; MetaNetX MNXR104379.
- Phosphoenolpyruvate + Shikimate 3-phosphate ⇌ Orthophosphate + 5-Enolpyruvyl-shikimate-3-phosphate in the chloroplast. phosphoenolpyruvate:3-phosphoshikimate 5-O-(1-carboxyvinyl)-transferase (EC 2.5.1.19), encoded by T459_01480 or lcl_AYRZ02000001.1_prot_PHT93598.1_1480. Rhea 21256, 21257; KEGG R03460; MetaNetX MNXR103226.

Genes: T459_13993, T459_13994, lcl_AYRZ02000004.1_prot_PHT84256.1_1643, T459_06199, lcl_AYRZ02000002.1_prot_PHT91086.1_2133, T459_01480, lcl_AYRZ02000001.1_prot_PHT93598.1_1480

Subsystem: Shikimate Pathway